A KEGG organism pathway
Organism: Halorubrum sp. BOL3-1 (Prokaryotes > Archaea > Methanobacteriota > Halorubrum)
Derived from the reference map by orthology, which does not show that the pathway is active here.

## Reaction sequence 1
1) IMP => N6-(1,2-Dicarboxyethyl)-AMP. GTP + IMP + L-Aspartate <=> GDP + Orthophosphate + N6-(1,2-Dicarboxyethyl)-AMP (R01135, EC 6.3.4.4). Catalysed by adenylosuccinate synthase: EKH57_04365.
2) N6-(1,2-Dicarboxyethyl)-AMP => AMP. N6-(1,2-Dicarboxyethyl)-AMP <=> Fumarate + AMP (R01083, EC 4.3.2.2). Catalysed by adenylosuccinate lyase: EKH57_07335.
3) AMP <=> ADP. ATP + AMP <=> 2 ADP (R00127, EC 2.7.4.3). Catalysed by adenylate kinase: EKH57_13995, EKH57_02305; adenylate kinase: EKH57_04435.
4) ADP <=> ATP. ATP + NDP <=> ADP + Nucleoside triphosphate (R00331, EC 2.7.4.6). Catalysed by nucleoside-diphosphate kinase: EKH57_17130.

## Reaction sequence 2
1) ADP => dADP. dADP + Thioredoxin disulfide + H2O <=> Thioredoxin + ADP (R02017, EC 1.17.4.1). Catalysed by ribonucleoside-diphosphate reductase alpha chain: EKH57_13170, EKH57_15300; ribonucleoside-diphosphate reductase beta chain: EKH57_15305.
2) dADP <=> dATP. ATP + dADP <=> ADP + dATP (R01137, EC 2.7.4.6). Catalysed by nucleoside-diphosphate kinase: EKH57_17130.
3) New starting compound: GDP => dGDP. dGDP + Thioredoxin disulfide + H2O <=> GDP + Thioredoxin (R02019, EC 1.17.4.1). Catalysed by ribonucleoside-diphosphate reductase alpha chain: EKH57_13170, EKH57_15300; ribonucleoside-diphosphate reductase beta chain: EKH57_15305.
4) dGDP <=> dGTP. ATP + dGDP <=> ADP + dGTP (R01857, EC 2.7.4.6). Catalysed by nucleoside-diphosphate kinase: EKH57_17130.
5) New starting compound: CDP => dCDP. dCDP + Thioredoxin disulfide + H2O <=> Thioredoxin + CDP (R02024, EC 1.17.4.1). Catalysed by ribonucleoside-diphosphate reductase alpha chain: EKH57_13170, EKH57_15300; ribonucleoside-diphosphate reductase beta chain: EKH57_15305.
6) dCDP => dCTP. ATP + dCDP <=> ADP + dCTP (R02326, EC 2.7.4.6). Catalysed by nucleoside-diphosphate kinase: EKH57_17130.
7) New starting compound: UDP => dUDP. dUDP + Thioredoxin disulfide + H2O <=> Thioredoxin + UDP (R02018, EC 1.17.4.1). Catalysed by ribonucleoside-diphosphate reductase alpha chain: EKH57_13170, EKH57_15300; ribonucleoside-diphosphate reductase beta chain: EKH57_15305.
8) dUDP => dUTP. ATP + dUDP <=> ADP + dUTP (R02331, EC 2.7.4.6). Catalysed by nucleoside-diphosphate kinase: EKH57_17130.

## Reaction sequence 3 (genes listed for only part of it)
1) 5-Phospho-alpha-D-ribose 1-diphosphate + L-Glutamine => 5-Phosphoribosylamine. 5-Phosphoribosylamine + Diphosphate + L-Glutamate <=> L-Glutamine + 5-Phospho-alpha-D-ribose 1-diphosphate + H2O (R01072, EC 2.4.2.14). Catalysed by amidophosphoribosyltransferase: purF (EKH57_02780).
2) 5-Phosphoribosylamine => 5'-Phosphoribosylglycinamide. ATP + 5-Phosphoribosylamine + Glycine <=> ADP + Orthophosphate + 5'-Phosphoribosylglycinamide (R04144, EC 6.3.4.13). Catalysed by phosphoribosylamine---glycine ligase: purD (EKH57_03195).
3) 5'-Phosphoribosylglycinamide => 5'-Phosphoribosyl-N-formylglycinamide. 10-Formyltetrahydrofolate + 5'-Phosphoribosylglycinamide <=> Tetrahydrofolate + 5'-Phosphoribosyl-N-formylglycinamide (R04325, EC 2.1.2.2). Catalysed by phosphoribosylglycinamide/phosphoribosylaminoimidazolecarboxamide formyltransferase: purN (EKH57_07330).
4) 5'-Phosphoribosyl-N-formylglycinamide => 2-(Formamido)-N1-(5'-phosphoribosyl)acetamidine. ATP + 5'-Phosphoribosyl-N-formylglycinamide + L-Glutamine + H2O <=> ADP + Orthophosphate + 2-(Formamido)-N1-(5'-phosphoribosyl)acetamidine + L-Glutamate (R04463, EC 6.3.5.3). Catalysed by phosphoribosylformylglycinamidine synthase subunit PurS: purS (EKH57_03930); phosphoribosylformylglycinamidine synthase subunit PurQ / glutaminase: purQ (EKH57_03935); phosphoribosylformylglycinamidine synthase subunit PurL: purL (EKH57_09020).
5) 2-(Formamido)-N1-(5'-phosphoribosyl)acetamidine => Aminoimidazole ribotide. ATP + 2-(Formamido)-N1-(5'-phosphoribosyl)acetamidine <=> ADP + Orthophosphate + Aminoimidazole ribotide (R04208, EC 6.3.3.1). Catalysed by phosphoribosylformylglycinamidine cyclo-ligase: EKH57_06360.
6) Aminoimidazole ribotide => 5-Carboxyamino-1-(5-phospho-D-ribosyl)imidazole. ATP + Aminoimidazole ribotide + HCO3- <=> ADP + Orthophosphate + 5-Carboxyamino-1-(5-phospho-D-ribosyl)imidazole (R07404, EC 6.3.4.18). Catalysed by 5-(carboxyamino)imidazole ribonucleotide synthase: EKH57_07810.
7) 5-Carboxyamino-1-(5-phospho-D-ribosyl)imidazole <=> 1-(5-Phospho-D-ribosyl)-5-amino-4-imidazolecarboxylate (R07405, EC 5.4.99.18). Catalysed by 5-(carboxyamino)imidazole ribonucleotide mutase: purE (EKH57_07800).
8) 1-(5-Phospho-D-ribosyl)-5-amino-4-imidazolecarboxylate <=> 1-(5'-Phosphoribosyl)-5-amino-4-(N-succinocarboxamide)-imidazole. Reaction R04591. No gene is listed for this step.
9) 1-(5'-Phosphoribosyl)-5-amino-4-(N-succinocarboxamide)-imidazole <=> 1-(5'-Phosphoribosyl)-5-amino-4-imidazolecarboxamide. 1-(5'-Phosphoribosyl)-5-amino-4-(N-succinocarboxamide)-imidazole <=> Fumarate + 1-(5'-Phosphoribosyl)-5-amino-4-imidazolecarboxamide (R04559, EC 4.3.2.2). Catalysed by adenylosuccinate lyase: EKH57_07335.
10) 1-(5'-Phosphoribosyl)-5-amino-4-imidazolecarboxamide => 1-(5'-Phosphoribosyl)-5-formamido-4-imidazolecarboxamide. 10-Formyltetrahydrofolate + 1-(5'-Phosphoribosyl)-5-amino-4-imidazolecarboxamide <=> Tetrahydrofolate + 1-(5'-Phosphoribosyl)-5-formamido-4-imidazolecarboxamide (R04560, EC 2.1.2.3). Catalysed by phosphoribosylglycinamide/phosphoribosylaminoimidazolecarboxamide formyltransferase: purN.
11) 1-(5'-Phosphoribosyl)-5-formamido-4-imidazolecarboxamide <=> IMP. IMP + H2O <=> 1-(5'-Phosphoribosyl)-5-formamido-4-imidazolecarboxamide (R01127, EC 3.5.4.10). Catalysed by IMP cyclohydrolase: EKH57_11265.

## Reaction sequence 4 (genes listed for only part of it)
1) IMP => Xanthosine 5'-phosphate. IMP + NAD+ + H2O <=> Xanthosine 5'-phosphate + NADH + H+ (R01130, EC 1.1.1.205). Catalysed by IMP dehydrogenase: guaB (EKH57_06605).
2) Xanthosine 5'-phosphate => GMP. ATP + Xanthosine 5'-phosphate + Ammonia <=> AMP + Diphosphate + GMP (R01230, EC 6.3.5.2). Catalysed by GMP synthase (glutamine-hydrolysing): EKH57_07705, guaA (EKH57_12225), EKH57_16680, EKH57_08530. Alternatively: ATP + Xanthosine 5'-phosphate + L-Glutamine + H2O <=> AMP + Diphosphate + GMP + L-Glutamate (R01231, EC 6.3.5.2). Catalysed by GMP synthase (glutamine-hydrolysing): EKH57_07705, guaA, EKH57_16680, EKH57_08530.
3) GMP <=> GDP. Reaction R00332. No gene is listed for this step.
4) GDP <=> GTP. ATP + GDP <=> ADP + GTP (R00330, EC 2.7.4.6). Catalysed by nucleoside-diphosphate kinase: EKH57_17130.

## Further reactions
IMP => Inosine. IMP + H2O <=> Inosine + Orthophosphate (R01126, EC 3.1.3.5). Catalysed by 5'-nucleotidase: EKH57_15655; 5'/3'-nucleotidase: surE (EKH57_03210), surE (EKH57_13395); 5'-nucleotidase / UDP-sugar diphosphatase: EKH57_02920.
AMP => Adenosine. AMP + H2O <=> Adenosine + Orthophosphate (R00183, EC 3.1.3.5). Catalysed by 5'-nucleotidase: EKH57_15655; 5'/3'-nucleotidase: surE; 5'-nucleotidase / UDP-sugar diphosphatase: EKH57_02920.
GMP => Guanosine. GMP + H2O <=> Guanosine + Orthophosphate (R01227, EC 3.1.3.5). Catalysed by 5'-nucleotidase: EKH57_15655; 5'/3'-nucleotidase: surE; 5'-nucleotidase / UDP-sugar diphosphatase: EKH57_02920.
Guanosine <=> Guanine. Guanosine + Orthophosphate <=> Guanine + alpha-D-Ribose 1-phosphate (R02147, EC 2.4.2.15). Catalysed by guanosine phosphorylase: EKH57_13425.
D-Ribose 5-phosphate => 5-Phospho-alpha-D-ribose 1-diphosphate. ATP + D-Ribose 5-phosphate <=> AMP + 5-Phospho-alpha-D-ribose 1-diphosphate (R01049, EC 2.7.6.1). Catalysed by ribose-phosphate pyrophosphokinase: prs (EKH57_14975).
1-(5'-Phosphoribosyl)-5-amino-4-imidazolecarboxamide <=> 5-Amino-4-imidazolecarboxyamide. 1-(5'-Phosphoribosyl)-5-amino-4-imidazolecarboxamide + Diphosphate <=> 5-Amino-4-imidazolecarboxyamide + 5-Phospho-alpha-D-ribose 1-diphosphate (R04378, EC 2.4.2.7). Catalysed by adenine phosphoribosyltransferase: EKH57_04865, EKH57_09640.
dAMP <=> dADP. ATP + dAMP <=> ADP + dADP (R01547, EC 2.7.4.3). Catalysed by adenylate kinase: EKH57_13995, EKH57_02305; adenylate kinase: EKH57_04435.
dAMP <=> Deoxyadenosine. dAMP + H2O <=> Deoxyadenosine + Orthophosphate (R02088, EC 3.1.3.5). Catalysed by 5'-nucleotidase: EKH57_15655; 5'/3'-nucleotidase: surE; 5'-nucleotidase / UDP-sugar diphosphatase: EKH57_02920.
AMP <=> Adenine. AMP + Diphosphate <=> Adenine + 5-Phospho-alpha-D-ribose 1-diphosphate (R00190, EC 2.4.2.7). Catalysed by adenine phosphoribosyltransferase: EKH57_04865, EKH57_09640.
Xanthosine 5'-phosphate => Xanthosine. Xanthosine 5'-phosphate + H2O <=> Xanthosine + Orthophosphate (R02719, EC 3.1.3.5). Catalysed by 5'-nucleotidase: EKH57_15655; 5'/3'-nucleotidase: surE; 5'-nucleotidase / UDP-sugar diphosphatase: EKH57_02920.
ADP => P1,P4-Bis(5'-adenosyl)tetraphosphate. ADP + ATP <=> Orthophosphate + P1,P4-Bis(5'-adenosyl)tetraphosphate (R00126, EC 2.7.7.53). Catalysed by ATP adenylyltransferase: EKH57_17035.
ATP => 3',5'-Cyclic AMP. ATP <=> 3',5'-Cyclic AMP + Diphosphate (R00089, EC 4.6.1.1). Catalysed by adenylate cyclase, class 2: cyaB (EKH57_06770).
dGTP => dGMP. dGTP + H2O <=> dGMP + Diphosphate (R01855, EC 3.6.1.-). Catalysed by XTP/dITP diphosphohydrolase: EKH57_14070.
dGMP <=> Deoxyguanosine. dGMP + H2O <=> Deoxyguanosine + Orthophosphate (R01968, EC 3.1.3.5). Catalysed by 5'-nucleotidase: EKH57_15655; 5'/3'-nucleotidase: surE; 5'-nucleotidase / UDP-sugar diphosphatase: EKH57_02920.
N6-Succino-2-amino-2'-deoxyadenylate => dZMP. N6-Succino-2-amino-2'-deoxyadenylate <=> dZMP + Fumarate (R12851, EC 4.3.2.2). Catalysed by adenylosuccinate lyase: EKH57_07335.
dZDP => dZTP. dZDP + ATP <=> dZTP + ADP (R12853, EC 2.7.4.6). Catalysed by nucleoside-diphosphate kinase: EKH57_17130.
GTP => 3',5'-Cyclic GMP. GTP <=> 3',5'-Cyclic GMP + Diphosphate (R00434, EC 4.6.1.1). Catalysed by adenylate cyclase, class 2: cyaB.
ITP => IDP. ITP + H2O <=> IDP + Orthophosphate (R00719, EC 3.6.1.73). Catalysed by inosine/xanthosine triphosphatase: EKH57_08365.
IDP <=> ITP. ATP + IDP <=> ADP + ITP (R00722, EC 2.7.4.6). Catalysed by nucleoside-diphosphate kinase: EKH57_17130.
ITP => IMP. ITP + H2O <=> IMP + Diphosphate (R00720, EC 3.6.1.66). Catalysed by XTP/dITP diphosphohydrolase: EKH57_14070.
ADP-ribose => D-Ribose 5-phosphate. ADP-ribose + H2O <=> AMP + D-Ribose 5-phosphate (R01054, EC 3.6.1.13, 3.6.1.-). Catalysed by ADP-ribose diphosphatase: EKH57_11935, EKH57_12810.
alpha-D-Ribose 1-phosphate <=> D-Ribose 5-phosphate (R01057, EC 5.4.2.2, 5.4.2.7). Catalysed by phosphomannomutase / phosphoglucomutase: glmM (EKH57_13720); phosphopentomutase: EKH57_04665.
XTP => Xanthosine 5'-phosphate. XTP + H2O <=> Xanthosine 5'-phosphate + Diphosphate (R02720, EC 3.6.1.66). Catalysed by XTP/dITP diphosphohydrolase: EKH57_14070.
dIDP <=> dITP. ATP + dIDP <=> ADP + dITP (R03530, EC 2.7.4.6). Catalysed by nucleoside-diphosphate kinase: EKH57_17130.
dITP => 2'-Deoxyinosine 5'-phosphate. dITP + H2O <=> 2'-Deoxyinosine 5'-phosphate + Diphosphate (R03531, EC 3.6.1.66). Catalysed by XTP/dITP diphosphohydrolase: EKH57_14070.
3'-AMP => Adenosine. 3'-AMP + H2O <=> Adenosine + Orthophosphate (R01562, EC 3.1.3.6). Catalysed by 5'/3'-nucleotidase: surE.
Guanosine 3'-phosphate => Guanosine. Guanosine 3'-phosphate + H2O <=> Guanosine + Orthophosphate (R02148, EC 3.1.3.6). Catalysed by 5'/3'-nucleotidase: surE.
Adenylyl sulfate => P1,P4-Bis(5'-adenosyl)tetraphosphate. Adenylyl sulfate + ATP <=> Sulfate + P1,P4-Bis(5'-adenosyl)tetraphosphate (R01618, EC 2.7.7.53). Catalysed by ATP adenylyltransferase: EKH57_17035.

Name of this pathway: Purine metabolism - Halorubrum sp. BOL3-1
KEGG pathway halb00230
Class: Metabolism > Nucleotide metabolism

## Modules complete in this genome
Adenine ribonucleotide biosynthesis, IMP => ADP,ATP (M00049)
Deoxyribonucleotide biosynthesis, ADP/GDP/CDP/UDP => dATP/dGTP/dCTP/dUTP (M00053)
PRPP biosynthesis, ribose-5P => PRPP (M00005)
Pentose bisphosphate pathway (nucleoside degradation), archaea, nucleoside/NMP => 3-PGA/glycerone phosphate (M00968)
